Organism: Homo sapiens
Category: Metabolic

## Description
A triglyceride (TG, triacylglycerol, TAG, or triacylglyceride) is an ester derived from glycerol and three fatty acids. Triglycerides are the main constituents of body fat in humans and other animals, as well as vegetable fat. They are also present in the blood to enable the bidirectional transference of adipose fat and blood glucose from the liver, and are a major component of human skin oils. (Wikipedia) De novo biosynthesis of triglycerides is also known as the phosphatidic acid pathway, and it is mainly associated with the liver and adipose tissue. All membrane-localized enzymes are coloured dark green in the image. First, dihydroxyacetone phosphate (or glycerone phosphate) from glycolysis is used by the cytosolic enzyme glycerol-3-phosphate dehydrogenase [NAD(+)] to synthesize sn-glycerol 3-phosphate. Second, the mitochondrial outer membrane enzyme glycerol-3-phosphate acyltransferase esterifies an acyl-group to the sn-1 position of sn-glycerol 3-phosphate to form 1-acyl-sn-glycerol 3-phosphate (lysophosphatidic acid or LPA). The next three steps are localized to the endoplasmic reticulum membrane. The enzyme 1-acyl-sn-glycerol-3-phosphate acyltransferase converts LPA into phosphatidic acid (1,2-diacyl-sn-glycerol 3-phosphate) by esterifying an acyl-group to the sn-2 position of the glycerol backbone. Next, magnesium-dependent phosphatidate phosphatase catalyzes the conversion of phosphatidic acid into diacylglycerol. Last, the enzyme diacylglycerol O-acyltransferase synthesizes triacylglycerol from diacylglycerol and a fatty acyl-CoA.

## Proteins
Glycerol-3-phosphate acyltransferase 1, mitochondrial (GPAM, Q9HCL2); Glycerol-3-phosphate dehydrogenase [NAD(+)], cytoplasmic (GPD1, P21695); 1-acyl-sn-glycerol-3-phosphate acyltransferase alpha (AGPAT1, Q99943); Diacylglycerol O-acyltransferase 1 (DGAT1, O75907); Phosphatidate phosphatase LPIN1 (LPIN1, Q14693)

## Metabolites
Arachidonyl-CoA; Coenzyme A; DG(18:1(11Z)/24:1(15Z)/0:0); Dihydroxyacetone phosphate; Glycerol 3-phosphate; Hydrogen Ion; LPA(18:1(11Z)/0:0); NAD; NADH; Nervonoyl-CoA; PA(18:1(11Z)/24:1(15Z)); Phosphate; TG(18:1(11Z)/24:1(15Z)/20:4(5Z,8Z,11Z,14Z)); Water; cis-Vaccenoyl-CoA

## Steps
1. NADH + Dihydroxyacetone phosphate + Hydrogen Ion => NAD + Glycerol 3-phosphate; catalyst: Glycerol-3-phosphate dehydrogenase [NAD(+)], cytoplasmic (GPD1)
2. Glycerol 3-phosphate + cis-Vaccenoyl-CoA => Coenzyme A + LPA(18:1(11Z)/0:0); catalyst: Glycerol-3-phosphate acyltransferase 1, mitochondrial (GPAM)
3. Nervonoyl-CoA + LPA(18:1(11Z)/0:0) => Coenzyme A + PA(18:1(11Z)/24:1(15Z)); catalyst: 1-acyl-sn-glycerol-3-phosphate acyltransferase alpha (AGPAT1)
4. Water + PA(18:1(11Z)/24:1(15Z)) => DG(18:1(11Z)/24:1(15Z)/0:0) + Phosphate; catalyst: Phosphatidate phosphatase LPIN1 (LPIN1)
5. Arachidonyl-CoA + DG(18:1(11Z)/24:1(15Z)/0:0) => Coenzyme A + TG(18:1(11Z)/24:1(15Z)/20:4(5Z,8Z,11Z,14Z)); catalyst: Diacylglycerol O-acyltransferase 1 (DGAT1)

## Linked pathways
Glycolysis via Dihydroxyacetone phosphate

## References
PMID 18238778, PMID 21873652, PMID 16214399, PMID 8944226, PMID 24549054, PMID 7772607, PMID 14702039, PMID 17974005

Pathway: De Novo Triacylglycerol Biosynthesis TG(18:1(11Z)/24:1(15Z)/20:4(5Z,8Z,11Z,14Z)) (SMP0021911, PW022786)